Prostaglandin biosynthesis in Homo sapiens
Subsystem of blankName (saracardoso/Metabolic_Models), a genome-scale metabolic model of Homo sapiens. It holds 61 reactions and 39 genes.

reaction | equation | compartment | EC | gene rule | PMID
MAR01305 | arachidonate + 2 O2 → prostaglandin G2 | endoplasmic reticulum | 1.14.99.1 | PTGS2 or PTGS1 | 4521806, 4776443 Closed in the default model.
MAR01307 | 2 H+ + prostaglandin G2 → H2O + prostaglandin H2 | endoplasmic reticulum | 1.14.99.1 | PTGS2 or PTGS1 | 4514999 Closed in the default model.
MAR01308 | prostaglandin H2 → prostaglandin I2 | endoplasmic reticulum | 5.3.99.4 | PTGIS | 15115769 Closed in the default model.
MAR01313 | prostaglandin H2 → thromboxane A2 | endoplasmic reticulum | 5.3.99.5 | TBXAS1 | 7925341, 11465543
MAR01315 | H2O + thromboxane A2 ⇌ thromboxane B2 | endoplasmic reticulum | - | - | -
MAR01310 | 6-oxo-prostaglandin F1alpha → H2O + prostaglandin I2 | endoplasmic reticulum | - | - | 10534257 Closed in the default model.
NAD Dependent 11-Hydroxythromboxane B2 Dehydrogenase | 11-dehydro-thromboxane B2 + H+ + NADH ⇌ NAD+ + thromboxane B2 | cytosol | - | - | -
MAR01319 | 6-oxo-prostaglandin E1 + H+ + NADH ⇌ 6-oxo-prostaglandin F1alpha + NAD+ | cytosol | - | - | -
MAR01318 | 6-oxo-prostaglandin F1alpha → H2O + prostaglandin I2 | cytosol | - | - | - Closed in the default model.
MAR01320 | 6-oxo-prostaglandin F1alpha + 2 H+ + 2 NADH ⇌ H2O + 2 NAD+ + prostaglandin F1alpha | cytosol | - | - | -
MAR01321 | H2O + prostaglandin A2 → prostaglandin E2 | cytosol | 4.2.1.- | RPP14 or SCARF2 | 10200320, 234423 Closed in the default model.
MAR01324 | H2O + prostaglandin B2 ⇌ prostaglandin E2 | cytosol | - | - | 11447235
MAR01341 | H2O + prostaglandin-PGE2-glyceryl ester ⇌ glycerol + H+ + prostaglandin E2 | cytosol | 3.1.-.- | - | 11447235
MAR01342 | H2O + prostaglandin-PGE2-1-glyceryl ester ⇌ glycerol + H+ + prostaglandin E2 | cytosol | 3.1.-.- | - | 11447235
MAR01343 | H2O + prostaglandin-PGE2-3-glyceryl ester ⇌ glycerol + H+ + prostaglandin E2 | cytosol | 3.1.-.- | - | 11447235
MAR01347 | 2-arachidonoylglycerol + H2O ⇌ arachidonate + glycerol + H+ | cytosol | 3.5.1.99 | FAAH | 12023533, 11585048
MAR01346 | arachidonate + ethanolamine → anandamide + H2O | cytosol | 3.5.1.99 | FAAH | 11585048, 12023533, 12060782, 11585048
MAR01364 | arachidonate + O2- → 12-peroxy-(5Z,8Z,10E,14Z)-eicosatetraenoate + H+ | cytosol | - | - | 2123555 Closed in the default model.
MAR01365 | 12-peroxy-(5Z,8Z,10E,14Z)-eicosatetraenoate + ascorbate + O2 → 11,15-cyclo-12,14-cycloperoxy-8-hydroperoxy-(5Z,9E)-eicosadienoate + monodehydroascorbate | cytosol | - | - | 2123555
MAR01366 | 11,15-cyclo-12,14-cycloperoxy-8-hydroperoxy-(5Z,9E)-eicosadienoate + 4 H+ ⇌ 11,15-cyclo-8,12,14-trihydroxy-(5Z,9E)-eicosadienoic acid + H2O | cytosol | - | - | 2123555
MAR01322 | prostaglandin A2 → prostaglandin C2 | cytosol | 5.3.-.- | - | 234423 Closed in the default model.
MAR01323 | prostaglandin B2 → prostaglandin C2 | cytosol | 5.3.3.9 | - | 234423 Closed in the default model.
MAR01328 | 15-keto-prostaglandin F2alpha + H+ + NADH ⇌ NAD+ + prostaglandin F2alpha | cytosol | - | - | -
MAR01325 | NAD+ + prostaglandin F2alpha → H+ + NADH + prostaglandin H2 | cytosol | 1.1.1.188 | AKR1C3 | -
MAR01312 | prostaglandin H2 → prostaglandin E2 | cytosol | 5.3.99.3 | PTGES3 or PTGES2 or PTGES | 10922363 Closed in the default model.
MAR01330 | prostaglandin H2 → prostaglandin D2 | cytosol | 5.3.99.2 | PTGDS or HPGDS | - Closed in the default model.
MAR01329 | H+ + NADPH + prostaglandin D2 ⇌ NADP+ + prostaglandin F2alpha | cytosol | 1.1.1.188 | AKR1C3 | -
MAR01326 | NADP+ + prostaglandin F2alpha → H+ + NADPH + prostaglandin H2 | cytosol | 1.1.1.188 | AKR1C3 | 12543809, 7948008
MAR01339 | 12(S)-HHT + H+ + malonic-dialdehyde ⇌ prostaglandin H2 | cytosol | 5.3.99.5 | TBXAS1 | 6812567, 6440597, 11097184, 6440597
MAR01327 | NADP+ + prostaglandin F2alpha → H+ + NADPH + prostaglandin E2 | cytosol | 1.1.1.184, 1.1.1.189 | DHRS4 or CBR1 or CBR3 or AKR1C3 | - Closed in the default model.
MAR01332 | H2O + prostaglandin J2 ⇌ prostaglandin D2 | cytosol | - | - | 9755286, 10200320, 10200320, 11786541, 8521498, 8521498, 11786541
MAR01334 | 15-deoxy-PGD2 + H2O ⇌ prostaglandin D2 | cytosol | - | - | 8521498, 11786541
MAR01336 | 15-dehydro-prostaglandin D2 + H+ + NADPH ⇌ NADP+ + prostaglandin D2 | cytosol | - | - | -
MAR01338 | 15-deoxy-delta-12,14-PGD2 + H2O ⇌ prostaglandin D2 | cytosol | - | - | -
MAR01383 | 9-deoxy-delta12-PGD2 + H2O ⇌ 2 H+ + prostaglandin D2 | cytosol | - | - | 9755286
MAR01333 | H2O + prostaglandin J2 ⇌ prostaglandin D2 | endoplasmic reticulum | - | - | 9755286, 10200320, 10200320, 11786541, 8521498, 8521498, 11786541
MAR01335 | delta-12-prostaglandin J2 + H2O → prostaglandin D2 | endoplasmic reticulum | - | - | 9755286 Closed in the default model.
MAR01337 | 13,14-dihydro-15-keto-PGD2 ⇌ 15-dehydro-prostaglandin D2 + 2 H+ | cytosol | - | - | -
MAR01344 | 15-oxo-prostaglandin E2-glyceryl ester + H+ + NADPH ⇌ NADP+ + prostaglandin-PGE2-glyceryl ester | cytosol | 1.1.1.141 | HPGD | -
MAR01345 | H2O + prostaglandin-PGB2-glyceryl ester ⇌ prostaglandin-PGE2-glyceryl ester | cytosol | - | - | 11447235
MAR01350 | 2-arachidonoylglycerol + O2 → 12-hydroperoxyeicosatetraenoate-glyceryl-ester | cytosol | 1.14.99.1 | PTGS2 or PTGS1 | 12244105
MAR01370 | GSH + prostaglandin A2 ⇌ S-(PGA2)-glutathione | cytosol | 2.5.1.18 | MGST1 or GSTO2 or GSTP1 or MGST2 or GSTT2 or GSTZ1 or GSTT2B or GSTM1 or GSTM5 or GSTM3 or MGST3 or PTGES or GSTO1 or HPGDS or GSTM4 or GSTA4 or GSTA3 or GSTA5 or GSTK1 or GSTM2 or GSTA1 or GSTA2 | 9755286
MAR01374 | 15-deoxy-delta-12,14-PGJ2 + H2O ⇌ delta-12-prostaglandin J2 | cytosol | - | - | -
MAR01373 | delta-12-prostaglandin J2 ⇌ prostaglandin J2 | cytosol | - | - | -
MAR01367 | GSH + prostaglandin J2 ⇌ S-(PGJ2)-glutathione | cytosol | 1.1.1.188, 2.5.1.18 | MGST1 or GSTO2 or GSTP1 or MGST2 or GSTT2 or GSTZ1 or GSTT2B or GSTM1 or GSTM5 or GSTM3 or MGST3 or PTGES or GSTO1 or HPGDS or GSTM4 or GSTA4 or GSTA3 or GSTA5 or AKR1C3 or GSTK1 or GSTM2 or GSTA1 or GSTA2 | 9755286, 9755286
MAR01379 | delta-12-prostaglandin J2 + GSH ⇌ S-(9-deoxy-delta9,12-PGD2)-glutathione | cytosol | 2.5.1.18 | MGST1 or GSTO2 or GSTP1 or MGST2 or GSTT2 or GSTZ1 or GSTT2B or GSTM1 or GSTM5 or GSTM3 or MGST3 or PTGES or GSTO1 or HPGDS or GSTM4 or GSTA4 or GSTA3 or GSTA5 or GSTK1 or GSTM2 or GSTA1 or GSTA2 | 9755286
MAR01382 | H+ + NADPH + S-(9-deoxy-delta9,12-PGD2)-glutathione ⇌ NADP+ + S-(11-OH-9-deoxy-delta9,12-PGD2)-glutathione | cytosol | 1.1.1.188 | AKR1C3 | 9755286
MAR01375 | 15-deoxy-prostaglandin J2 + H2O → prostaglandin J2 | cytosol | - | - | 10200320, 8521498, 11786541 Closed in the default model.
MAR01376 | 15-deoxy-prostaglandin J2 + H2O → delta-12-prostaglandin J2 | cytosol | - | - | 11786541, 8521498, 11786541, 8521498 Closed in the default model.
MAR01384 | 9-deoxy-delta12-PGD2 + GSH ⇌ S-(9-deoxy-delta12-PGD2)-glutathione | cytosol | 2.5.1.18 | MGST1 or GSTO2 or GSTP1 or MGST2 or GSTT2 or GSTZ1 or GSTT2B or GSTM1 or GSTM5 or GSTM3 or MGST3 or PTGES or GSTO1 or HPGDS or GSTM4 or GSTA4 or GSTA3 or GSTA5 or GSTK1 or GSTM2 or GSTA1 or GSTA2 | 9755286
MAR01387 | H+ + NADPH + S-(9-deoxy-delta12-PGD2)-glutathione ⇌ NADP+ + S-(11-hydroxy-9-deoxy-delta12-PGD2)-glutathione | cytosol | 1.1.1.188 | AKR1C3 | 9755286
MAR01388 | dihomo-gamma-linolenate + O2 → 15-HpETrE | cytosol | 1.13.11.33 | ALOX15 or ALOX15B | -
MAR01389 | 15(S)-HETrE + H2O ⇌ 15-HpETrE + 2 H+ | cytosol | - | - | 10617998, 1329675
MAR01390 | dihomo-gamma-linolenate + 2 O2 → prostaglandin G1 | cytosol | 1.14.99.1 | PTGS2 or PTGS1 | 9115911, 9732298 Closed in the default model.
MAR01391 | dihomo-gamma-linolenate + 2 O2 → prostaglandin G1 | endoplasmic reticulum | 1.14.99.1 | PTGS2 or PTGS1 | 9115911, 9732298
MAR01393 | 2 H+ + prostaglandin G1 ⇌ H2O + prostaglandin H1 | endoplasmic reticulum | 1.14.99.1 | PTGS2 or PTGS1 | -
MAR01395 | H2O + prostaglandin A1 → prostaglandin E1 | cytosol | 4.2.1.- | RPP14 or SCARF2 | 234423 Closed in the default model.
MAR01394 | prostaglandin E1 → prostaglandin H1 | cytosol | 5.3.99.3 | PTGES3 or PTGES2 or PTGES | 9732298, 9115911 Closed in the default model.
MAR01398 | GSH + prostaglandin A1 ⇌ S-(PGA1)-glutathione | cytosol | 2.5.1.18 | MGST1 or GSTO2 or GSTP1 or MGST2 or GSTT2 or GSTZ1 or GSTT2B or GSTM1 or GSTM5 or GSTM3 or MGST3 or PTGES or GSTO1 or HPGDS or GSTM4 or GSTA4 or GSTA3 or GSTA5 or GSTK1 or GSTM2 or GSTA1 or GSTA2 | 9755286
MAR01401 | prostaglandin A1 → prostaglandin C1 | cytosol | 5.3.3.9 | - | 234423 Closed in the default model.
MAR01402 | prostaglandin B1 → prostaglandin C1 | cytosol | 5.3.3.9 | - | 234423 Closed in the default model.